# Pyruvate metabolism - Pseudoalteromonas sp. JSTW
KEGG pathway psjs00620
Organism: Pseudoalteromonas sp. JSTW (Prokaryotes > Bacteria > other Gammaproteobacteria > Pseudoalteromonas)
Projected from a reference pathway through KEGG orthologs, so not all of it need apply to this organism.
Only part of this genome's gene assignments is listed here.
Class: Metabolism > Carbohydrate metabolism

[Pyruvate oxidation, pyruvate => acetyl-CoA (module M00307, complete in this genome)]
1. Pyruvate + Thiamin diphosphate => 2-(alpha-Hydroxyethyl)thiamine diphosphate. Pyruvate + Thiamin diphosphate <=> 2-(alpha-Hydroxyethyl)thiamine diphosphate + CO2 (R00014, EC 1.2.4.1). Catalysed by pyruvate dehydrogenase E1 component: aceE (GZH31_13465).
2. 2-(alpha-Hydroxyethyl)thiamine diphosphate + Enzyme N6-(lipoyl)lysine <=> [Dihydrolipoyllysine-residue acetyltransferase] S-acetyldihydrolipoyllysine + Thiamin diphosphate (R03270, EC 1.2.4.1). Catalysed by pyruvate dehydrogenase E1 component: aceE.
3. [Dihydrolipoyllysine-residue acetyltransferase] S-acetyldihydrolipoyllysine <=> Acetyl-CoA + Enzyme N6-(dihydrolipoyl)lysine. Acetyl-CoA + Enzyme N6-(dihydrolipoyl)lysine <=> CoA + [Dihydrolipoyllysine-residue acetyltransferase] S-acetyldihydrolipoyllysine (R02569, EC 2.3.1.12). Catalysed by pyruvate dehydrogenase E2 component (dihydrolipoyllysine-residue acetyltransferase): aceF (GZH31_13460).
* Alternative to steps 1-3: Pyruvate => Acetyl-CoA. Pyruvate + CoA + NAD+ <=> Acetyl-CoA + CO2 + NADH + H+ (R00209, EC 1.2.1.104). Catalysed by pyruvate dehydrogenase E1 component: aceE; dihydrolipoyl dehydrogenase: lpdA (GZH31_13455); pyruvate dehydrogenase E2 component (dihydrolipoyllysine-residue acetyltransferase): aceF.
4. Enzyme N6-(dihydrolipoyl)lysine <=> Enzyme N6-(lipoyl)lysine. Enzyme N6-(dihydrolipoyl)lysine + NAD+ <=> Enzyme N6-(lipoyl)lysine + NADH + H+ (R07618, EC 1.8.1.4). Catalysed by dihydrolipoyl dehydrogenase: lpdA.

[Phosphate acetyltransferase-acetate kinase pathway, acetyl-CoA => acetate (module M00579, complete in this genome)]
1. Acetyl-CoA <=> Acetyl phosphate. Acetyl-CoA + Orthophosphate <=> CoA + Acetyl phosphate (R00230, EC 2.3.1.8). Catalysed by phosphate acetyltransferase: pta (GZH31_07040).
2. Acetyl phosphate <=> Acetate. ATP + Acetate <=> ADP + Acetyl phosphate (R00315, EC 2.7.2.1). Catalysed by acetate kinase: GZH31_07045.

[CAM (Crassulacean acid metabolism), dark (module M00168, complete in this genome)]
1. Phosphoenolpyruvate + CO2 => Oxaloacetate. Orthophosphate + Oxaloacetate <=> H2O + Phosphoenolpyruvate + CO2 (R00345, EC 4.1.1.31). Catalysed by phosphoenolpyruvate carboxylase: ppc (GZH31_17070).
2. Oxaloacetate <=> (S)-Malate. (S)-Malate + NAD+ <=> Oxaloacetate + NADH + H+ (R00342, EC 1.1.1.37). Catalysed by malate dehydrogenase: mdh (GZH31_13420).

[Further reactions]
* Phosphoenolpyruvate => Pyruvate. ATP + Pyruvate <=> ADP + Phosphoenolpyruvate (R00200, EC 2.7.1.40). Catalysed by pyruvate kinase: pyk (GZH31_08640).
* Acetate <=> Acetyl adenylate. ATP + Acetate <=> Diphosphate + Acetyl adenylate (R00316, EC 6.2.1.1). Catalysed by acetyl-CoA synthetase: acs (GZH31_03360).
* Acetyl adenylate <=> Acetyl-CoA. Acetyl adenylate + CoA <=> AMP + Acetyl-CoA (R00236, EC 6.2.1.1). Catalysed by acetyl-CoA synthetase: acs.
* Acetyl-CoA => (S)-Malate. (S)-Malate + CoA <=> Acetyl-CoA + H2O + Glyoxylate (R00472, EC 2.3.3.9). Catalysed by malate synthase: GZH31_16425.
* Acetyl-CoA => Malonyl-CoA. ATP + Acetyl-CoA + HCO3- <=> ADP + Orthophosphate + Malonyl-CoA (R00742, EC 6.4.1.2). Catalysed by acetyl-CoA carboxylase, biotin carboxylase subunit: accC (GZH31_15145); acetyl-CoA carboxylase biotin carboxyl carrier protein: GZH31_15150.
* Acetyl-CoA => alpha-Isopropylmalate. alpha-Isopropylmalate + CoA <=> Acetyl-CoA + 3-Methyl-2-oxobutanoic acid + H2O (R01213, EC 2.3.3.13). Catalysed by 2-isopropylmalate synthase: leuA (GZH31_15520).
* Phosphoenolpyruvate => Pyruvate. Nucleoside triphosphate + Pyruvate <=> NDP + Phosphoenolpyruvate (R02320, EC 2.7.1.40). Catalysed by pyruvate kinase: pyk.
* Oxaloacetate => Pyruvate. Oxaloacetate + 2 Sodium cation <=> Pyruvate + CO2 + 2 Sodium cation (R12212, EC 7.2.4.2). Catalysed by oxaloacetate decarboxylase (Na+ extruding) subunit alpha: oadA (GZH31_04085).
* (S)-Malate <=> Fumarate. (S)-Malate <=> Fumarate + H2O (R01082, EC 4.2.1.2). Catalysed by fumarate hydratase, class II: GZH31_00260.
* Acetaldehyde <=> Acetate. Acetaldehyde + NADP+ + H2O <=> Acetate + NADPH + H+ (R00711, EC 1.2.1.-). Catalysed by aldehyde dehydrogenase: GZH31_18820.
* Ethanol <=> Acetaldehyde. Ethanol + NAD+ <=> Acetaldehyde + NADH + H+ (R00754, EC 1.1.1.1). Catalysed by alcohol dehydrogenase, propanol-preferring: adhP (GZH31_17650).
* (R)-S-Lactoylglutathione <=> Methylglyoxal. (R)-S-Lactoylglutathione <=> Glutathione + Methylglyoxal (R02530, EC 4.4.1.5). Catalysed by lactoylglutathione lyase: gloA (GZH31_06070), gloA (GZH31_07960).

[Modules complete in this genome]
* Phosphate acetyltransferase-acetate kinase pathway, acetyl-CoA => acetate (M00579)
* CAM (Crassulacean acid metabolism), dark (M00168)
* Pyruvate oxidation, pyruvate => acetyl-CoA (M00307)
